Transport reactions in Homo sapiens (part 11 of 21)
Subsystem of blankName (saracardoso/Metabolic_Models), a genome-scale metabolic model of Homo sapiens. It holds 4034 reactions and 586 genes.

reaction | equation | compartment | EC | gene rule | PMID
MAR08913 | lactose [Golgi apparatus] => lactose [cytosol] | several | - | - | - Closed in the default model.
MAR08763 | lactose [cytosol] => lactose [lysosome] | several | - | - | - Closed in the default model.
MAR08925 | Na+ [extracellular] + NH3 [cytosol] => Na+ [cytosol] + NH3 [extracellular] | several | - | SLC9A3 or SLC9A1 or SLC9A2 | - Closed in the default model.
MAR08927 | (1R,2S)-naphthalene 1,2-oxide [cytosol] <=> (1R,2S)-naphthalene 1,2-oxide [extracellular] | several | - | - | -
MAR08931 | progesterone [cytosol] <=> progesterone [extracellular] | several | - | - | -
MAR09173 | XTP [cytosol] <=> XTP [extracellular] | several | - | - | -
MAR09175 | itaconate [cytosol] => itaconate [extracellular] | several | - | - | - Closed in the default model.
MAR09176 | estriol [cytosol] <=> estriol [extracellular] | several | - | - | -
MAR09182 | D-arginine [cytosol] <=> D-arginine [extracellular] | several | - | - | -
MAR09183 | ADP-glucose [cytosol] <=> ADP-glucose [extracellular] | several | - | - | -
MAR09184 | ADP-mannose [cytosol] <=> ADP-mannose [extracellular] | several | - | - | -
MAR09185 | D-ribulose [cytosol] <=> D-ribulose [extracellular] | several | - | - | -
MAR09187 | glucose-1,6-bisphosphate [cytosol] <=> glucose-1,6-bisphosphate [extracellular] | several | - | - | -
MAR09188 | hyodeoxycholate [cytosol] => hyodeoxycholate [extracellular] | several | - | - | - Closed in the default model.
MAR09189 | glycodeoxycholate [cytosol] => glycodeoxycholate [extracellular] | several | - | - | - Closed in the default model.
MAR09193 | agmatine [cytosol] => agmatine [extracellular] | several | - | SLC22A2 | - Closed in the default model.
MAR09608 | lipoic acid [extracellular] + 2 Na+ [extracellular] => lipoic acid [cytosol] + 2 Na+ [cytosol] | several | - | SLC5A6 | -
MAR09610 | Na+ [extracellular] + succinate [extracellular] => Na+ [cytosol] + succinate [cytosol] | several | - | SLC13A2 | -
MAR09636 | L-iduronic acid [cytosol] => L-iduronic acid [extracellular] | several | - | - | -
MAR09638 | 4-aminobutanal [cytosol] <=> 4-aminobutanal [extracellular] | several | - | - | -
MAR09639 | alloxan [cytosol] => alloxan [extracellular] | several | - | - | - Closed in the default model.
MAR09641 | sphingosine [cytosol] <=> sphingosine [extracellular] | several | - | - | -
MAR09642 | ADP-ribose-2-phosphate [cytosol] => ADP-ribose-2-phosphate [extracellular] | several | - | - | - Closed in the default model.
MAR09643 | G00040 [cytosol] <=> G00040 [extracellular] | several | - | - | -
MAR09644 | G00079 [cytosol] => G00079 [extracellular] | several | - | - | - Closed in the default model.
MAR09645 | G00082 [cytosol] => G00082 [extracellular] | several | - | - | - Closed in the default model.
MAR09647 | V3(NeuAc)2-Gb5Cer [cytosol] <=> V3(NeuAc)2-Gb5Cer [extracellular] | several | - | - | -
MAR09651 | G00086 [cytosol] => G00086 [extracellular] | several | - | - | - Closed in the default model.
MAR09652 | homovanillate [cytosol] => homovanillate [extracellular] | several | - | - | - Closed in the default model.
MAR09656 | 4-hydroxyretinoic acid [cytosol] => 4-hydroxyretinoic acid [extracellular] | several | - | - | - Closed in the default model.
MAR09657 | 3-deoxy-D-glycero-D-galacto-2-nonulosonic acid [cytosol] <=> 3-deoxy-D-glycero-D-galacto-2-nonulosonic acid [extracellular] | several | - | - | -
MAR09659 | eumelanin [cytosol] => eumelanin [extracellular] | several | - | - | - Closed in the default model.
MAR09720 | dolichol [cytosol] => dolichol [extracellular] | several | - | - | -
MAR09728 | glycogen [cytosol] <=> glycogen [extracellular] | several | - | - | -
MAR04312 | D-glucitol [cytosol] <=> D-glucitol [extracellular] | several | - | ARCN1 or COPE or COPA or COPB1 or COPG2 or COPG1 or COPB2 | -
MAR08430 | creatine-phosphate [mitochondria] => creatine-phosphate [cytosol] | several | - | - | - Closed in the default model.
MAR09927: Transport of Creatine Phosphate, Extracellular (Assumed Diffusion) | creatine-phosphate [cytosol] <=> creatine-phosphate [extracellular] | several | - | - | -
MAR08070 | (S)-3-sulfolactate [mitochondria] => (S)-3-sulfolactate [cytosol] | several | - | - | -
MAR08071 | (S)-3-sulfolactate [cytosol] => (S)-3-sulfolactate [extracellular] | several | - | - | -
MAR09015 | SAM [cytosol] => SAM [mitochondria] | several | - | SLC25A26 | 14674884
MAR09019 | CDP [cytosol] => CDP [mitochondria] | several | - | - | - Closed in the default model.
MAR00166 | pentanoyl-CoA [cytosol] <=> pentanoyl-CoA [mitochondria] | several | - | - | -
MAR00172 | heptanoyl-CoA [cytosol] => heptanoyl-CoA [mitochondria] | several | - | - | - Closed in the default model.
MAR00175 | octanoyl-CoA [cytosol] => octanoyl-CoA [mitochondria] | several | - | - | - Closed in the default model.
MAR00178 | nonanoyl-CoA [cytosol] => nonanoyl-CoA [mitochondria] | several | - | - | - Closed in the default model.
MAR00182 | decanoyl-CoA [cytosol] <=> decanoyl-CoA [mitochondria] | several | - | - | -
MAR00185 | undecanoyl-CoA [cytosol] => undecanoyl-CoA [mitochondria] | several | - | - | - Closed in the default model.
MAR00578 | acyl-CoA pool [cytosol] => acyl-CoA pool [mitochondria] | several | - | - | 1550861
MAR00587 | CL pool [cytosol] <=> CL pool [mitochondria] | several | - | - | -
MAR00962 | 5(S)-HPETE [cytosol] <=> 5(S)-HPETE [mitochondria] | several | - | - | -
MAR01145 | 5-oxo-6-trans-LTB4 [cytosol] <=> 5-oxo-6-trans-LTB4 [mitochondria] | several | - | - | -
MAR01173 | 3-oxo-10(R)-hydroxy-octadeca-(6E,8E,12Z)-trienoate [cytosol] <=> 3-oxo-10(R)-hydroxy-octadeca-(6E,8E,12Z)-trienoate [mitochondria] | several | - | - | -
MAR01187 | 5-oxo-(6E)-12-epi-LTB4 [cytosol] <=> 5-oxo-(6E)-12-epi-LTB4 [mitochondria] | several | - | - | -
MAR01215 | 3-oxo-10(S)-hydroxy-octadeca-(6E,8E,12Z)-trienoate [cytosol] <=> 3-oxo-10(S)-hydroxy-octadeca-(6E,8E,12Z)-trienoate [mitochondria] | several | - | - | -
MAR01243 | 20-COOH-10,11-dihydro-LTB4 [cytosol] <=> 20-COOH-10,11-dihydro-LTB4 [mitochondria] | several | - | - | -
MAR01267 | 10,11-dihydro-LTB4-CoA [cytosol] => 10,11-dihydro-LTB4-CoA [mitochondria] | several | - | - | - Closed in the default model.
MAR01284 | 10,11-dihydro-12-epi-LTB4 [cytosol] <=> 10,11-dihydro-12-epi-LTB4 [mitochondria] | several | - | - | -
MAR01572 | HMG-CoA [cytosol] <=> HMG-CoA [mitochondria] | several | - | - | -
MAR01602 | 5beta-cholestan-3alpha,7alpha,12alpha-triol [cytosol] <=> 5beta-cholestan-3alpha,7alpha,12alpha-triol [mitochondria] | several | - | - | 12543708
MAR01925 | cholesterol-STAR [cytosol] => cholesterol-STAR [mitochondria] | several | - | - | - Closed in the default model.
MAR01930 | isocaproic-aldehyde [mitochondria] => isocaproic-aldehyde [cytosol] | several | - | - | -
MAR08100 | isocaproic-aldehyde [cytosol] <=> isocaproic-aldehyde [extracellular] | several | - | - | -
MAR01936 | pregnenolone [cytosol] <=> pregnenolone [mitochondria] | several | - | - | -
MAR01994 | 11-deoxycortisol [cytosol] => 11-deoxycortisol [mitochondria] | several | - | - | 15583024 Closed in the default model.
MAR01997 | cortisol [cytosol] <=> cortisol [mitochondria] | several | - | - | -
MAR02008 | 11-deoxycorticosterone [cytosol] => 11-deoxycorticosterone [mitochondria] | several | - | - | 15583024
MAR02012 | aldosterone [mitochondria] => aldosterone [cytosol] | several | - | - | -
MAR02013 | aldosterone [cytosol] <=> aldosterone [extracellular] | several | - | - | -
MAR02065 | estrone-2,3-quinone [cytosol] <=> estrone-2,3-quinone [mitochondria] | several | - | - | -
MAR02080 | estrone-3,4-quinone [cytosol] <=> estrone-3,4-quinone [mitochondria] | several | - | - | -
MAR02094 | 17beta-estradiol-3,4-quinone [cytosol] + H+ [inner mitochondria] => 17beta-estradiol-3,4-quinone [mitochondria] + H+ [mitochondria] | several | - | - | -
MAR02105 | 17beta-estradiol-2,3-quinone [cytosol] <=> 17beta-estradiol-2,3-quinone [mitochondria] | several | - | - | -
MAR03762 | 2-methyl-3-oxopropanoate [cytosol] => 2-methyl-3-oxopropanoate [mitochondria] | several | - | - | - Closed in the default model.
MAR03789 | methylmalonate [cytosol] <=> methylmalonate [mitochondria] | several | - | - | -
MAR03818 | L-glutamate 5-semialdehyde [cytosol] => L-glutamate 5-semialdehyde [mitochondria] | several | - | - | - Closed in the default model.
MAR03946 | H2O2 [cytosol] => H2O2 [mitochondria] | several | - | - | - Closed in the default model.
MAR03954 | aminoacetone [mitochondria] => aminoacetone [cytosol] | several | - | - | -
MAR11955: Assumed Passive Diffusion into Extracellular Space | aminoacetone [extracellular] <=> aminoacetone [cytosol] | several | - | - | -
MAR04205 | thiamin-PP [cytosol] + H+ [inner mitochondria] => H+ [mitochondria] + thiamin-PP [mitochondria] | several | - | - | - Closed in the default model.
MAR04266 | nicotinamide D-ribonucleotide [cytosol] => nicotinamide D-ribonucleotide [mitochondria] | several | - | - | - Closed in the default model.
MAR04684 | phenylacetaldehyde [cytosol] + H+ [inner mitochondria] => H+ [mitochondria] + phenylacetaldehyde [mitochondria] | several | - | - | - Closed in the default model.
MAR04720 | pantetheine [cytosol] => pantetheine [mitochondria] | several | - | - | - Closed in the default model.
MAR04729 | N-pantothenoylcysteine [cytosol] <=> N-pantothenoylcysteine [mitochondria] | several | - | - | -
MAR04738 | 2-aminoadipate 6-semialdehyde [cytosol] + L-2-aminoadipate [mitochondria] => 2-aminoadipate 6-semialdehyde [mitochondria] + L-2-aminoadipate [cytosol] | several | - | - | - Closed in the default model.
MAR04754 | protoporphyrinogen IX [cytosol] => protoporphyrinogen IX [mitochondria] | several | - | ABCB6 | -
MAR04756 | protoporphyrin [cytosol] => protoporphyrin [mitochondria] | several | - | ABCB6 | - Closed in the default model.
MAR04760 | heme [cytosol] => heme [mitochondria] | several | - | ABCB6 | 17785948 Closed in the default model.
MAR04843 | GDP [cytosol] + GTP [mitochondria] => GDP [mitochondria] + GTP [cytosol] | several | - | ALDH3A1 or ALDH3B2 or ALDH1A3 | 11078702 Closed in the default model.
MAR04850 | dUMP [mitochondria] => dUMP [cytosol] | several | - | - | 12657464, 14519855, 16194150 Closed in the default model.
MAR07859 | dUMP [cytosol] <=> dUMP [nucleus] | several | - | - | -
MAR04870 | malonate [cytosol] + Pi [mitochondria] => malonate [mitochondria] + Pi [cytosol] | several | - | SLC25A10 | 14598172, 10585886, 4424886, 4441366, 5099217, 8329439 Closed in the default model.
MAR04871 | malonate [cytosol] + sulfate [mitochondria] => malonate [mitochondria] + sulfate [cytosol] | several | - | SLC25A10 | 14598172, 10585886, 4424886, 4441366, 5099217, 8329439 Closed in the default model.
MAR04872 | malonate [cytosol] + sulfite [mitochondria] => malonate [mitochondria] + sulfite [cytosol] | several | - | SLC25A10 | 14598172, 10585886, 4424886, 4441366, 5099217, 8329439 Closed in the default model.
MAR04874 | NH3 [cytosol] => NH3 [mitochondria] | several | - | - | 3888072 Closed in the default model.
MAR04888 | H2O [cytosol] => H2O [mitochondria] | several | - | AQP8 | 3888072, 4684694 Closed in the default model.
MAR04898 | O2 [cytosol] <=> O2 [mitochondria] | several | - | - | -
MAR04905 | ATP [cytosol] + Pi [mitochondria] => ATP [mitochondria] + Pi [cytosol] | several | - | - | 8132483 Closed in the default model.
MAR04914 | CoA [cytosol] <=> CoA [mitochondria] | several | - | SLC25A16 or SLC25A42 | 14598172, 19429682
MAR04922 | CO2 [cytosol] => CO2 [mitochondria] | several | - | - | 3888072, 911815 Closed in the default model.
MAR04951 | urea [cytosol] <=> urea [mitochondria] | several | - | AQP9 | 10505683, 10747366, 11546670, 12571750, 12856182, 8514890, 9124577
MAR04979 | thymine [cytosol] => thymine [mitochondria] | several | - | - | 12838422, 168203, 3728675, 8438778, 12006583, 14747464, 16595656, 17187757, 17279066, 6778226, 7479738, 7419607, 1260500
MAR04998 | dGMP [mitochondria] => dGMP [cytosol] | several | - | - | - Closed in the default model.
MAR05014 | dihydrothymine [mitochondria] => dihydrothymine [cytosol] | several | - | - | 1260500
MAR09981: Transport of 5, 6-Dihydrothymine, Sodium Symport | dihydrothymine [cytosol] + Na+ [cytosol] <=> Na+ [extracellular] + dihydrothymine [extracellular] | several | 3.1.1.4 | - | -
MAR09982: Transport of 5, 6-Dihydrothymine, Diffusion | dihydrothymine [cytosol] => dihydrothymine [extracellular] | several | 3.1.1.4 | - | - Closed in the default model.
MAR05022 | NH4+ [cytosol] <=> NH4+ [mitochondria] | several | - | RHAG or RHBG or RHCG | -
MAR05036 | guanosine [mitochondria] => guanosine [cytosol] | several | - | SLC29A1 | 12838422, 12006583, 14747464, 16595656, 17187757, 17279066, 7479738
MAR05037 | guanosine [cytosol] <=> guanosine [extracellular] | several | - | SLC29A1 or SLC29A2 | 12838422, 12006583, 14747464, 16595656, 17187757, 17279066, 7479738
MAR05129 | guanosine [extracellular] + Na+ [extracellular] => guanosine [cytosol] + Na+ [cytosol] | several | - | SLC28A2 or SLC28A3 | 12856181, 10772724 Closed in the default model.
MAR07729 | guanosine [cytosol] => guanosine [lysosome] | several | - | SLC29A3 | - Closed in the default model.
MAR06360 | guanosine [extracellular] + 2 Na+ [extracellular] => guanosine [cytosol] + 2 Na+ [cytosol] | several | - | SLC28A3 | 12856181 Closed in the default model.
MAR09889: Guanosine Transport in via Proton Symport Reversible | guanosine [extracellular] + H+ [extracellular] => guanosine [cytosol] + H+ [cytosol] | several | - | SLC28A3 | - Closed in the default model.
MAR05043 | Pi [cytosol] + H+ [inner mitochondria] => H+ [mitochondria] + Pi [mitochondria] | several | - | SLC25A3 | 14598172, 18406340, 2670944, 8132483
MAR05222 | mitoApo-[ACP] [cytosol] => mitoApo-[ACP] [mitochondria] | several | - | - | - Closed in the default model.
MAR05225 | STAR [mitochondria] => STAR [cytosol] | several | - | - | - Closed in the default model.
MAR05224 | STAR [cytosol] => STAR [lysosome] | several | - | - | - Closed in the default model.
MAR05304 | dTMP [cytosol] => dTMP [mitochondria] | several | - | - | 17124168 Closed in the default model.
MAR05361 | propanoyl-CoA [cytosol] => propanoyl-CoA [mitochondria] | several | - | - | - Closed in the default model.
MAR06328 | ADP [cytosol] + ATP [mitochondria] <=> ADP [mitochondria] + ATP [cytosol] | several | - | SLC25A5 or SLC25A4 or SLC25A6 | 1459, 18406340, 8132483, 14598172
MAR06338 | ATP [mitochondria] + dATP [cytosol] => ATP [cytosol] + dATP [mitochondria] | several | - | SLC25A19 | 14598172
MAR06339 | ATP [mitochondria] + dGTP [cytosol] => ATP [cytosol] + dGTP [mitochondria] | several | - | SLC25A19 | 14598172
MAR06340 | ATP [mitochondria] + dUTP [cytosol] => ATP [cytosol] + dUTP [mitochondria] | several | - | SLC25A19 | 14598172
MAR06341 | ADP [mitochondria] + dATP [cytosol] => ADP [cytosol] + dATP [mitochondria] | several | - | SLC25A19 | 14598172
MAR06342 | ADP [mitochondria] + dGTP [cytosol] => ADP [cytosol] + dGTP [mitochondria] | several | - | SLC25A19 | 14598172
MAR06343 | ADP [mitochondria] + dUTP [cytosol] => ADP [cytosol] + dUTP [mitochondria] | several | - | SLC25A19 | 14598172
MAR06438 | 3-carboxy-alpha-chromanol [cytosol] <=> 3-carboxy-alpha-chromanol [mitochondria] | several | - | - | -
MAR06454 | gamma-carboxyethyl-hydroxychroman [mitochondria] => gamma-carboxyethyl-hydroxychroman [cytosol] | several | - | - | -
MAR06469 | 13-carboxy-gamma-tocopherol [cytosol] => 13-carboxy-gamma-tocopherol [mitochondria] | several | - | - | -
MAR06513 | FAD [mitochondria] + FADH2 [cytosol] => FAD [cytosol] + FADH2 [mitochondria] | several | - | - | - Closed in the default model.
MAR06517 | hydrogen-cyanide [cytosol] => hydrogen-cyanide [mitochondria] | several | - | - | - Closed in the default model.
MAR06890 | 4-hydroxybenzoate [cytosol] <=> 4-hydroxybenzoate [mitochondria] | several | - | - | -
MAR06902 | all-trans-decaprenyl-diphosphate [cytosol] <=> all-trans-decaprenyl-diphosphate [mitochondria] | several | - | - | -
MAR07638 | H+ [cytosol] => H+ [mitochondria] | several | - | SLC25A14 or UCP1 or SLC25A27 or UCP3 or UCP2 | - Closed in the default model.
MAR07708 | glyoxalate [cytosol] => glyoxalate [mitochondria] | several | - | - | - Closed in the default model.
MAR07757 | succinyl-CoA [cytosol] + H+ [inner mitochondria] => H+ [mitochondria] + succinyl-CoA [mitochondria] | several | - | DBI | -
MAR07769 | SAH [cytosol] + SAM [mitochondria] <=> SAH [mitochondria] + SAM [cytosol] | several | - | SLC25A26 | 14674884
MAR07833 | ATP [mitochondria] + dTTP [cytosol] => ATP [cytosol] + dTTP [mitochondria] | several | - | SLC25A19 | -
MAR07834 | ADP [mitochondria] + dTTP [cytosol] => ADP [cytosol] + dTTP [mitochondria] | several | - | SLC25A19 | -
MAR07845 | ADP [mitochondria] + dCTP [cytosol] => ADP [cytosol] + dCTP [mitochondria] | several | - | SLC25A19 | -
MAR07846 | ATP [mitochondria] + dCTP [cytosol] => ATP [cytosol] + dCTP [mitochondria] | several | - | SLC25A19 | -
MAR07914 | 10-formyl-THF-glu(5) [mitochondria] => 10-formyl-THF-glu(5) [cytosol] | several | - | - | - Closed in the default model.
MAR07915 | 10-formyl-THF-glu(5) [cytosol] => 10-formyl-THF-glu(5) [lysosome] | several | - | - | - Closed in the default model.
MAR07917 | 10-formyl-THF-glu(6) [mitochondria] => 10-formyl-THF-glu(6) [cytosol] | several | - | - | - Closed in the default model.
MAR07918 | 10-formyl-THF-glu(6) [cytosol] => 10-formyl-THF-glu(6) [lysosome] | several | - | - | - Closed in the default model.
MAR07923 | 10-formyl-THF-glu(7) [mitochondria] => 10-formyl-THF-glu(7) [cytosol] | several | - | - | -
MAR07924 | 10-formyl-THF-glu(7) [cytosol] => 10-formyl-THF-glu(7) [lysosome] | several | - | - | -
MAR07995 | vitamin D2 [cytosol] <=> vitamin D2 [mitochondria] | several | - | - | -
MAR07998 | 25-hydroxyvitamin D2 [cytosol] <=> 25-hydroxyvitamin D2 [mitochondria] | several | - | - | -
MAR08000 | (24R)-24,25-dihydroxycalciol [mitochondria] => (24R)-24,25-dihydroxycalciol [cytosol] | several | - | - | - Closed in the default model.
MAR08007 | (24R)-24,25-dihydroxycalciol [cytosol] => (24R)-24,25-dihydroxycalciol [extracellular] | several | - | - | - Closed in the default model.
MAR08001 | 24R,25-dihyoxyvitamin D2 [mitochondria] => 24R,25-dihyoxyvitamin D2 [cytosol] | several | - | - | -
MAR08002 | 24R,25-dihyoxyvitamin D2 [cytosol] => 24R,25-dihyoxyvitamin D2 [extracellular] | several | - | - | -
MAR08009 | calcidiol [cytosol] <=> calcidiol [mitochondria] | several | - | - | -
MAR08089 | L-3-amino-isobutanoate [mitochondria] => L-3-amino-isobutanoate [cytosol] | several | - | ABAT | -
MAR08090 | L-3-amino-isobutanoate [cytosol] => L-3-amino-isobutanoate [extracellular] | several | - | - | - Closed in the default model.
MAR11571: 3-Amino-Isobutyrate Transport, Sodium Symport | L-3-amino-isobutanoate [extracellular] + 2 Na+ [extracellular] <=> L-3-amino-isobutanoate [cytosol] + 2 Na+ [cytosol] | several | - | - | 21501141, 15058382, 18195088
MAR11646: 3-Amino-Isobutyrate Transport, Proton Symport | H+ [extracellular] + L-3-amino-isobutanoate [extracellular] => H+ [cytosol] + L-3-amino-isobutanoate [cytosol] | several | - | - | 21501141, 15058382, 18195088 Closed in the default model.
MAR08120 | pentaglutamyl-folate(THF) [mitochondria] => pentaglutamyl-folate(THF) [cytosol] | several | - | - | - Closed in the default model.
MAR08119 | pentaglutamyl-folate(THF) [cytosol] => pentaglutamyl-folate(THF) [lysosome] | several | - | - | - Closed in the default model.
MAR08122 | hexaglutamyl-folate(DHF) [mitochondria] => hexaglutamyl-folate(DHF) [cytosol] | several | - | - | - Closed in the default model.
MAR08121 | hexaglutamyl-folate(DHF) [cytosol] => hexaglutamyl-folate(DHF) [lysosome] | several | - | - | - Closed in the default model.
MAR08124 | hexaglutamyl-folate(THF) [mitochondria] => hexaglutamyl-folate(THF) [cytosol] | several | - | - | - Closed in the default model.
MAR08123 | hexaglutamyl-folate(THF) [cytosol] => hexaglutamyl-folate(THF) [lysosome] | several | - | - | - Closed in the default model.
MAR08126 | heptaglutamyl-folate(DHF) [mitochondria] => heptaglutamyl-folate(DHF) [cytosol] | several | - | - | -
MAR08125 | heptaglutamyl-folate(DHF) [cytosol] => heptaglutamyl-folate(DHF) [lysosome] | several | - | - | -
MAR08128 | heptaglutamyl-folate(THF) [mitochondria] => heptaglutamyl-folate(THF) [cytosol] | several | - | - | -
MAR08127 | heptaglutamyl-folate(THF) [cytosol] => heptaglutamyl-folate(THF) [lysosome] | several | - | - | -
MAR08356 | acetaldehyde [cytosol] => acetaldehyde [mitochondria] | several | - | - | - Closed in the default model.
MAR08411 | O2- [cytosol] <=> O2- [mitochondria] | several | - | - | -
MAR08505 | lactaldehyde [cytosol] => lactaldehyde [mitochondria] | several | - | - | - Closed in the default model.
MAR08510 | (R)-S-lactoylglutathione [cytosol] <=> (R)-S-lactoylglutathione [mitochondria] | several | - | - | -
MAR08562 | indole-3-acetaldehyde [cytosol] => indole-3-acetaldehyde [mitochondria] | several | - | - | - Closed in the default model.
MAR08614 | cob(II)alamin [cytosol] => cob(II)alamin [mitochondria] | several | - | MMAA | -
MAR08627 | N-acetyl-L-aspartate [mitochondria] => N-acetyl-L-aspartate [cytosol] | several | - | - | - Closed in the default model.
MAR10390: Transport of N-Acetyl-L-Aspartate | 3 Na+ [cytosol] + N-acetyl-L-aspartate [cytosol] => 3 Na+ [extracellular] + N-acetyl-L-aspartate [extracellular] | several | - | - | 15836629 Closed in the default model.
MAR08680 | corticosterone [cytosol] => corticosterone [mitochondria] | several | - | - | - Closed in the default model.
MAR08776 | hydroxypyruvate [cytosol] => hydroxypyruvate [mitochondria] | several | - | - | - Closed in the default model.
MAR08848 | thiocyanate [mitochondria] => thiocyanate [cytosol] | several | - | - | - Closed in the default model.
MAR06514 | thiocyanate [cytosol] <=> thiocyanate [extracellular] | several | - | - | -
MAR09174 | itaconate [cytosol] => itaconate [mitochondria] | several | - | - | - Closed in the default model.
MAR09194 | agmatine [cytosol] => agmatine [mitochondria] | several | - | - | - Closed in the default model.
MAR09675 | glycolate [mitochondria] <=> glycolate [cytosol] | several | - | - | -
MAR07705 | glycolate [cytosol] => glycolate [peroxisome] | several | - | - | - Closed in the default model.
MAR10360: Diffusion of Glycolate | glycolate [cytosol] <=> glycolate [extracellular] | several | - | - | -
MAR09676 | indoleacetate [mitochondria] => indoleacetate [cytosol] | several | - | - | - Closed in the default model.
MAR10378: Transport of Indole-3-Acetate | indoleacetate [cytosol] <=> indoleacetate [extracellular] | several | - | - | -
MAR09677 | L-1-pyrroline-3-hydroxy-5-carboxylate [mitochondria] => L-1-pyrroline-3-hydroxy-5-carboxylate [cytosol] | several | - | - | - Closed in the default model.
MAR01135 | 20-COOH-LTB4 [cytosol] <=> 20-COOH-LTB4 [peroxisome] | several | - | - | -
MAR01144 | 5-oxo-6-trans-LTB4 [cytosol] <=> 5-oxo-6-trans-LTB4 [peroxisome] | several | - | - | -
MAR01172 | 3-oxo-10(R)-hydroxy-octadeca-(6E,8E,12Z)-trienoate [cytosol] <=> 3-oxo-10(R)-hydroxy-octadeca-(6E,8E,12Z)-trienoate [peroxisome] | several | - | - | -
MAR01188 | 5-oxo-(6E)-12-epi-LTB4 [cytosol] <=> 5-oxo-(6E)-12-epi-LTB4 [peroxisome] | several | - | - | -
MAR01214 | 3-oxo-10(S)-hydroxy-octadeca-(6E,8E,12Z)-trienoate [cytosol] <=> 3-oxo-10(S)-hydroxy-octadeca-(6E,8E,12Z)-trienoate [peroxisome] | several | - | - | -
MAR01242 | 20-COOH-10,11-dihydro-LTB4 [cytosol] <=> 20-COOH-10,11-dihydro-LTB4 [peroxisome] | several | - | - | -
MAR01268 | 10,11-dihydro-LTB4-CoA [cytosol] => 10,11-dihydro-LTB4-CoA [peroxisome] | several | - | - | - Closed in the default model.
MAR01283 | 10,11-dihydro-12-epi-LTB4 [cytosol] <=> 10,11-dihydro-12-epi-LTB4 [peroxisome] | several | - | - | -
MAR01443 | (R)-mevalonate [cytosol] <=> (R)-mevalonate [peroxisome] | several | - | SLC16A1 | 17180682
MAR02067 | estrone-2,3-quinone [cytosol] <=> estrone-2,3-quinone [peroxisome] | several | - | - | -
MAR02082 | estrone-3,4-quinone [cytosol] <=> estrone-3,4-quinone [peroxisome] | several | - | - | -
MAR02093 | 17beta-estradiol-3,4-quinone [cytosol] <=> 17beta-estradiol-3,4-quinone [peroxisome] | several | - | - | -
MAR02104 | 17beta-estradiol-2,3-quinone [cytosol] <=> 17beta-estradiol-2,3-quinone [peroxisome] | several | - | - | -
MAR02407 | (6Z,9Z,12Z,15Z,18Z)-tetracosapentaenoyl-CoA [cytosol] <=> (6Z,9Z,12Z,15Z,18Z)-tetracosapentaenoyl-CoA [peroxisome] | several | - | ABCD1 | -
MAR02509 | (6Z,9Z,12Z,15Z,18Z,21Z)-tetracosahexaenoyl-CoA [cytosol] <=> (6Z,9Z,12Z,15Z,18Z,21Z)-tetracosahexaenoyl-CoA [peroxisome] | several | - | ABCD1 | -
MAR02547 | 5-oxo-EPE [cytosol] <=> 5-oxo-EPE [peroxisome] | several | - | - | -
MAR03008 | ATP [cytosol] + H2O [cytosol] + propanoyl-CoA [cytosol] => ADP [cytosol] + H+ [cytosol] + Pi [cytosol] + propanoyl-CoA [peroxisome] | several | - | IDH3G or PDZD4 or ABCD1 or SLC6A8 or PNCK or DUSP9 or SSR4 or SRPK3 or BCAP31 or PLXNB3 or L1CAM | 18619829 Closed in the default model.
MAR05362 | propanoyl-CoA [cytosol] <=> propanoyl-CoA [peroxisome] | several | - | - | -
MAR03017 | (13Z)-eicosenoyl-CoA [cytosol] + ATP [cytosol] + H2O [cytosol] => (13Z)-eicosenoyl-CoA [peroxisome] + ADP [cytosol] + H+ [cytosol] + Pi [cytosol] | several | - | IDH3G or PDZD4 or ABCD1 or SLC6A8 or PNCK or DUSP9 or SSR4 or SRPK3 or BCAP31 or PLXNB3 or L1CAM | 18619829
MAR03018 | tricosanoyl-CoA [cytosol] => tricosanoyl-CoA [peroxisome] | several | - | ABCD1 | - Closed in the default model.
MAR03020 | (15Z)-tetracosenoyl-CoA [cytosol] => (15Z)-tetracosenoyl-CoA [peroxisome] | several | - | ABCD1 | -
MAR03021 | 12,15,18,21-tetracosatetraenoyl-CoA [cytosol] => 12,15,18,21-tetracosatetraenoyl-CoA [peroxisome] | several | - | ABCD1 | - Closed in the default model.
MAR03022 | hexacosanoyl-CoA [cytosol] <=> hexacosanoyl-CoA [peroxisome] | several | - | ABCD1 | 18757502
MAR03023 | hexacosenoyl-CoA [cytosol] => hexacosenoyl-CoA [peroxisome] | several | - | ABCD1 | -
MAR03024 | (9Z,12Z,15Z,18Z,21Z)-tetracosapentaenoyl-CoA [cytosol] <=> (9Z,12Z,15Z,18Z,21Z)-tetracosapentaenoyl-CoA [peroxisome] | several | - | ABCD1 | -
MAR03025 | (9Z,12Z,15Z,18Z)-tetracosatetraenoyl-CoA [cytosol] <=> (9Z,12Z,15Z,18Z)-tetracosatetraenoyl-CoA [peroxisome] | several | - | ABCD1 | -
MAR03473 | AMP [peroxisome] + ATP [cytosol] => AMP [cytosol] + ATP [peroxisome] | several | - | SLC25A17 | 16756494, 9874197, 12445829, 14598172, 18406340, 9759482
MAR03947 | H2O2 [cytosol] => H2O2 [peroxisome] | several | - | - | - Closed in the default model.
MAR03948 | isopentenyl-pPP [cytosol] <=> isopentenyl-pPP [peroxisome] | several | - | - | -
MAR04469 | hydroxypyruvate [cytosol] => hydroxypyruvate [peroxisome] | several | - | - | - Closed in the default model.
MAR04890 | H2O [cytosol] <=> H2O [peroxisome] | several | - | - | 3888072, 4684694
MAR04900 | O2 [cytosol] <=> O2 [peroxisome] | several | - | - | -
MAR04908 | ADP [cytosol] + ATP [peroxisome] <=> ADP [peroxisome] + ATP [cytosol] | several | - | NME1-NME2 or NME3 or NME4 or NME5 or NME7 or AK9 or NME6 or NME1 or NME2 | 1459, 18406340, 8132483, 14598172
MAR04915 | CoA [cytosol] => CoA [peroxisome] | several | - | - | 14598172 Closed in the default model.
MAR04924 | CO2 [cytosol] <=> CO2 [peroxisome] | several | - | - | 3888072, 911815
MAR04945 | formyl-CoA [cytosol] <=> formyl-CoA [peroxisome] | several | - | - | 11300510, 16171773, 18288723, 3768436, 911815
MAR05344 | H+ [cytosol] + Pi [cytosol] => H+ [peroxisome] + Pi [peroxisome] | several | - | - | 8691743 Closed in the default model.
MAR05346 | PPi [cytosol] <=> PPi [peroxisome] | several | - | - | 3031070, 6253473
MAR05453 | Na+ [cytosol] => Na+ [peroxisome] | several | - | - | - Closed in the default model.
MAR07590 | acylglycerone-phosphate [cytosol] <=> acylglycerone-phosphate [peroxisome] | several | - | - | -
MAR07596 | alkyl-glycerone-3-phosphate [cytosol] <=> alkyl-glycerone-3-phosphate [peroxisome] | several | - | - | -
MAR07707 | glyoxalate [cytosol] => glyoxalate [peroxisome] | several | - | - | - Closed in the default model.
MAR07771 | NAD+ [peroxisome] => NAD+ [cytosol] | several | - | - | - Closed in the default model.
MAR07775 | NADH [cytosol] => NADH [peroxisome] | several | - | - | - Closed in the default model.
MAR07777 | NADP+ [peroxisome] => NADP+ [cytosol] | several | - | - | -
MAR07779 | NADPH [cytosol] => NADPH [peroxisome] | several | - | - | -
MAR07782 | ADP [cytosol] => ADP [peroxisome] | several | - | - | - Closed in the default model.
MAR07783 | AMP [cytosol] => AMP [peroxisome] | several | - | - | - Closed in the default model.
MAR07785 | ATP [cytosol] => ATP [peroxisome] | several | - | - | - Closed in the default model.
MAR07788 | FADH2 [cytosol] => FADH2 [peroxisome] | several | - | - | - Closed in the default model.
MAR07790 | FAD [cytosol] => FAD [peroxisome] | several | - | - | - Closed in the default model.
MAR08020 | 1-piperideine-6-carboxylate [cytosol] => 1-piperideine-6-carboxylate [peroxisome] | several | - | - | - Closed in the default model.
MAR08359 | acetaldehyde [cytosol] <=> acetaldehyde [peroxisome] | several | - | - | -
MAR08414 | O2- [cytosol] <=> O2- [peroxisome] | several | - | - | -
MAR08754 | hypoxanthine [cytosol] => hypoxanthine [peroxisome] | several | - | - | - Closed in the default model.
MAR08756 | ethanol [cytosol] <=> ethanol [peroxisome] | several | - | - | -
MAR08860 | urate [peroxisome] => urate [cytosol] | several | - | - | - Closed in the default model.
MAR08926 | NH3 [cytosol] <=> NH3 [peroxisome] | several | - | - | -
MAR09181 | D-arginine [cytosol] <=> D-arginine [peroxisome] | several | - | - | -
MAR09680 | OAA [peroxisome] <=> OAA [cytosol] | several | - | - | -
MAR10392: Transport of Oxaloacetate, Proton Symport | H+ [cytosol] + OAA [cytosol] => H+ [extracellular] + OAA [extracellular] | several | - | - | 10722937 Closed in the default model.
MAR01090 | acetyl-CoA [cytosol] <=> acetyl-CoA [nucleus] | several | - | - | -
MAR01095 | H+ [cytosol] => H+ [nucleus] | several | - | - | - Closed in the default model.
MAR04274 | deamido-NAD [cytosol] <=> deamido-NAD [nucleus] | several | - | - | -
MAR04277 | NH3 [cytosol] <=> NH3 [nucleus] | several | - | - | -
MAR04535 | CMP-N-acetylneuraminate [cytosol] <=> CMP-N-acetylneuraminate [nucleus] | several | - | SLC35A1 | -
MAR04893 | H2O [cytosol] <=> H2O [nucleus] | several | - | - | -
MAR04904 | O2 [cytosol] <=> O2 [nucleus] | several | - | - | -
MAR04916 | CoA [cytosol] <=> CoA [nucleus] | several | - | - | 14598172
MAR05422 | PPi [cytosol] <=> PPi [nucleus] | several | - | - | -
MAR05423 | CTP [cytosol] <=> CTP [nucleus] | several | - | - | -
MAR06617 | thioredoxin [cytosol] <=> thioredoxin [nucleus] | several | - | - | -
MAR06619 | oxidized thioredoxin [cytosol] <=> oxidized thioredoxin [nucleus] | several | - | - | -
MAR07653 | 5-pp-inspP5 [cytosol] => 5-pp-inspP5 [nucleus] | several | - | - | - Closed in the default model.
MAR07664 | biocytin [cytosol] => biocytin [nucleus] | several | - | - | - Closed in the default model.
MAR07712 | AMP [cytosol] <=> AMP [nucleus] | several | - | - | -
MAR07763 | H2O2 [cytosol] <=> H2O2 [nucleus] | several | - | - | -
MAR07764 | Pi [cytosol] <=> Pi [nucleus] | several | - | - | -
MAR07765 | SAM [cytosol] <=> SAM [nucleus] | several | - | - | -
MAR07767 | SAH [cytosol] <=> SAH [nucleus] | several | - | - | -
MAR07773 | NAD+ [cytosol] <=> NAD+ [nucleus] | several | - | - | -
MAR07786 | ATP [cytosol] <=> ATP [nucleus] | several | - | - | -
MAR07792 | GTP [cytosol] <=> GTP [nucleus] | several | - | - | -
MAR07795 | ITP [cytosol] <=> ITP [nucleus] | several | - | - | -
MAR07796 | UTP [cytosol] <=> UTP [nucleus] | several | - | (NUP160 and NUP133 and NUP37 and NUP98 and NUP107 and NUP43 and NUP85) or NUP50 or NUP188 or NUP93 or NUP88 or NUP155 or NUP153 or NUP214 or NUP210 or NUP42 or NUP54 or NUP58 or NUP210L or RANBP2 or NUP205 or NUP35 or NUP62CL or NUP62 or LENG9 | -
MAR07855 | dITP [cytosol] <=> dITP [nucleus] | several | - | - | -
MAR07857 | dTTP [cytosol] => dTTP [nucleus] | several | - | - | - Closed in the default model.
MAR07860 | dCTP [cytosol] <=> dCTP [nucleus] | several | - | - | -
MAR07877 | dIDP [cytosol] <=> dIDP [nucleus] | several | - | - | -
MAR08024 | [protein]-L-lysine [cytosol] => [protein]-L-lysine [nucleus] | several | - | - | - Closed in the default model.
MAR08028 | [protein]-N6,N6,N6-trimethyl-L-lysine [nucleus] => [protein]-N6,N6,N6-trimethyl-L-lysine [endoplasmic reticulum] | several | - | - | -
MAR08082 | cGMP [cytosol] => cGMP [nucleus] | several | - | - | - Closed in the default model.
MAR08412 | O2- [cytosol] <=> O2- [nucleus] | several | - | - | -
MAR08639 | DNA [cytosol] <=> DNA [nucleus] | several | - | NUP160 and TPR and NDC1 and NUP133 and NUP37 and SEH1L and NUP50 and AAAS and NUP188 and RAE1 and NUP93 and NUP88 and NUP98 and NUP107 and NUP155 and GLE1 and NUP43 and NUP153 and NUP85 and NUP214 and NUP210 and NUP42 and NUP54 and NUP58 and RANBP2 and AHCTF1 and NUP205 and SEC13 and DDX19B and NUP35 and POM121 and NUP62 | -
MAR08789 | nicotinamide D-ribonucleotide [cytosol] <=> nicotinamide D-ribonucleotide [nucleus] | several | - | - | -
MAR08837 | phosphatidylinositol-4,5-bisphosphate [cytosol] <=> phosphatidylinositol-4,5-bisphosphate [nucleus] | several | - | - | -
MAR08838 | 1-phosphatidyl-1D-myo-inositol-4-phosphate [cytosol] => 1-phosphatidyl-1D-myo-inositol-4-phosphate [nucleus] | several | - | - | - Closed in the default model.
MAR08839 | 1D-myo-inositol-1,3,4,5,6-pentakisphosphate [cytosol] <=> 1D-myo-inositol-1,3,4,5,6-pentakisphosphate [nucleus] | several | - | - | -
MAR08840 | 1D-myo-inositol-1,3,4,6-tetrakisphosphate [cytosol] <=> 1D-myo-inositol-1,3,4,6-tetrakisphosphate [nucleus] | several | - | - | -
MAR08841 | 1D-myo-inositol-1,4-bisphosphate [cytosol] <=> 1D-myo-inositol-1,4-bisphosphate [nucleus] | several | - | - | -
MAR08842 | inositol-1-phosphate [cytosol] <=> inositol-1-phosphate [nucleus] | several | - | - | -
MAR08843 | myo-inositol-hexakisphosphate [cytosol] => myo-inositol-hexakisphosphate [nucleus] | several | - | - | - Closed in the default model.
MAR08844 | 1D-myo-inositol-bisdiphosphate-tetrakisphosphate [cytosol] => 1D-myo-inositol-bisdiphosphate-tetrakisphosphate [nucleus] | several | - | - | - Closed in the default model.
MAR08845 | triphosphate [cytosol] <=> triphosphate [nucleus] | several | - | - | -
MAR08909 | IDP [cytosol] <=> IDP [nucleus] | several | - | - | -
MAR09673 | tetrahydrobiopterin [nucleus] <=> tetrahydrobiopterin [cytosol] | several | - | - | -
MAR10489: Transport of 5,6,7,8-Tetrahydrobiopterin | tetrahydrobiopterin [cytosol] <=> tetrahydrobiopterin [extracellular] | several | - | - | 24870542
MAR09674 | 1,2-diacylglycerol-LD-TAG pool [nucleus] => 1,2-diacylglycerol-LD-TAG pool [cytosol] | several | - | - | - Closed in the default model.
MAR00142: Diacylglycerol Transport | 1,2-diacylglycerol-LD-TAG pool [extracellular] <=> 1,2-diacylglycerol-LD-TAG pool [cytosol] | several | 2.7.1.107 | - | -
MAR00791 | D-galactosyl-N-acylsphingosine [cytosol] => D-galactosyl-N-acylsphingosine [lysosome] | several | - | - | - Closed in the default model.
MAR00796 | SM pool [cytosol] <=> SM pool [lysosome] | several | - | - | -
MAR05249 | SM pool [lysosome] => SM pool [endoplasmic reticulum] | several | - | - | - Closed in the default model.
MAR00798 | sphingosine [cytosol] <=> sphingosine [lysosome] | several | - | - | -
MAR00802 | globotriaosylceramide [cytosol] <=> globotriaosylceramide [lysosome] | several | - | - | -
MAR00831 | GM1 [cytosol] => GM1 [lysosome] | several | - | - | - Closed in the default model.
MAR00913 | psychosine [cytosol] <=> psychosine [lysosome] | several | - | - | -
MAR00929 | PAPS [cytosol] => PAPS [lysosome] | several | - | - | - Closed in the default model.
MAR02087 | 4-hydroxy-17beta-estradiol [cytosol] <=> 4-hydroxy-17beta-estradiol [lysosome] | several | - | - | -
MAR02090 | 17beta-estradiol-3,4-semiquinone [cytosol] <=> 17beta-estradiol-3,4-semiquinone [lysosome] | several | - | - | -
MAR02101 | 17beta-estradiol-2,3-semiquinone [cytosol] <=> 17beta-estradiol-2,3-semiquinone [lysosome] | several | - | - | -
MAR03987 | chitobiose [extracellular] => chitobiose [lysosome] | several | - | - | 17267599
MAR04887 | H2O [cytosol] => H2O [lysosome] | several | - | - | 3888072, 4684694
MAR04907 | ADP [lysosome] + ATP [cytosol] => ADP [cytosol] + ATP [lysosome] | several | - | NME1-NME2 or NME3 or NME4 or NME5 or NME7 or AK9 or NME6 or NME1 or NME2 | 1459, 18406340, 8132483, 14598172
MAR04962 | N-acetylglucosamine [lysosome] => N-acetylglucosamine [cytosol] | several | - | - | 3988731, 6706970, 7050120
MAR04960 | N-acetylglucosamine [cytosol] => N-acetylglucosamine [endoplasmic reticulum] | several | - | - | 3988731, 6706970, 7050120 Closed in the default model.